A KEGG organism pathway
Organism: Helicobacter pylori 51 (Prokaryotes > Bacteria > Campylobacterota > Helicobacter) (part 2 of 2)
Genes are placed on KEGG's reference pathway by orthology. The organism may not use every step.

Further reactions:
- trans,trans-Farnesyl diphosphate <=> di-trans,poly-cis-Undecaprenyl diphosphate. trans,trans-Farnesyl diphosphate + 8 Isopentenyl diphosphate <=> di-trans,poly-cis-Undecaprenyl diphosphate + 8 Diphosphate (R06447, EC 2.5.1.31). Catalysed by undecaprenyl diphosphate synthase: uppS (KHP_1117).
- trans,trans-Farnesyl diphosphate <=> all-trans-Octaprenyl diphosphate. trans,trans-Farnesyl diphosphate + 5 Isopentenyl diphosphate <=> all-trans-Octaprenyl diphosphate + 5 Diphosphate (R09248, EC 2.5.1.90). Catalysed by octaprenyl-diphosphate synthase: ispB (KHP_0239).
- Acyl-carrier protein + Malonyl-CoA <=> Malonyl-[acyl-carrier protein]. Malonyl-CoA + Acyl-carrier protein <=> CoA + Malonyl-[acyl-carrier protein] (R01626, EC 2.3.1.39). Catalysed by [acyl-carrier-protein] S-malonyltransferase: fabD (KHP_0094).
- Acetyl-CoA <=> Malonyl-CoA. ATP + Acetyl-CoA + HCO3- <=> ADP + Orthophosphate + Malonyl-CoA (R00742, EC 6.4.1.2). Catalysed by acetyl-CoA carboxylase, biotin carboxylase subunit: accC (KHP_0986); acetyl-CoA carboxylase carboxyl transferase subunit alpha: accA (KHP_0762); acetyl-CoA carboxylase carboxyl transferase subunit beta: accD (KHP_0888); acetyl-CoA carboxylase biotin carboxyl carrier protein: accB (KHP_0985).
- Acetate <=> Acetyl-CoA. ATP + Acetate + CoA <=> AMP + Diphosphate + Acetyl-CoA (R00235, EC 6.2.1.1). Catalysed by acetyl-CoA synthetase: acoE (KHP_0390).
- Malonyl-CoA <=> Dodecanoyl-[acyl-carrier protein]. Malonyl-CoA + Acetyl-CoA <=> Dodecanoyl-[acyl-carrier protein] (R11671). Catalysed by 3-oxoacyl-[acyl-carrier protein] reductase: fabG (KHP_0757); enoyl-[acyl-carrier protein] reductase I: fabI (KHP_0194); [acyl-carrier-protein] S-malonyltransferase: fabD.
- L-Aspartate <=> Oxaloacetate. L-Aspartate + 2-Oxoglutarate <=> Oxaloacetate + L-Glutamate (R00355, EC 2.6.1.1). Catalysed by aspartate aminotransferase: aspB.
- Pyruvate <=> Phosphoenolpyruvate. ATP + Pyruvate + H2O <=> AMP + Phosphoenolpyruvate + Orthophosphate (R00199, EC 2.7.9.2). Catalysed by pyruvate, water dikinase: ppsA (KHP_0121).
- Pyruvate <=> Acetyl-CoA. 2 Reduced ferredoxin + Acetyl-CoA + CO2 + 2 H+ <=> 2 Oxidized ferredoxin + Pyruvate + CoA (R01196, EC 1.2.7.1, 1.2.7.11). Catalysed by pyruvate ferredoxin oxidoreductase alpha subunit: porA (KHP_1011); pyruvate ferredoxin oxidoreductase beta subunit: porB (KHP_1012); pyruvate ferredoxin oxidoreductase delta subunit: porD (KHP_1010); pyruvate ferredoxin oxidoreductase gamma subunit: porG (KHP_1009); 2-oxoglutarate/2-oxoacid ferredoxin oxidoreductase subunit alpha: oorA (KHP_0728); 2-oxoglutarate/2-oxoacid ferredoxin oxidoreductase subunit beta: oorB (KHP_0727).
- 4-Coumarate <=> 4-Hydroxystyrene. 4-Coumarate <=> 4-Hydroxystyrene + CO2 (R02952, EC 4.1.1.102). Catalysed by flavin prenyltransferase: paaD.
- L-Tyrosine <=> 3-(4-Hydroxyphenyl)pyruvate. L-Tyrosine + 2-Oxoglutarate <=> 3-(4-Hydroxyphenyl)pyruvate + L-Glutamate (R00734, EC 2.6.1.1). Catalysed by aspartate aminotransferase: aspB.
- Dimethylallyl diphosphate <=> tRNA containing 6-isopentenyladenosine. Dimethylallyl diphosphate + tRNA adenine <=> Diphosphate + tRNA containing 6-isopentenyladenosine (R01122, EC 2.5.1.75). Catalysed by tRNA dimethylallyltransferase: miaA (KHP_1266).
- Dimethylallyl diphosphate <=> 1-Hydroxy-2-methyl-2-butenyl 4-diphosphate. Dimethylallyl diphosphate + 2 Oxidized ferredoxin + H2O <=> 1-Hydroxy-2-methyl-2-butenyl 4-diphosphate + 2 Reduced ferredoxin + 2 H+ (R08210, EC 1.17.7.4). Catalysed by 4-hydroxy-3-methylbut-2-en-1-yl diphosphate reductase: ispH.
- Chorismate <=> 3-[(1-Carboxyvinyl)oxy]benzoate. Chorismate <=> 3-[(1-Carboxyvinyl)oxy]benzoate + H2O (R10666, EC 4.2.1.151). Catalysed by chorismate dehydratase: KHP_0549.
- 3-[(1-Carboxyvinyl)oxy]benzoate <=> 6-Amino-6-deoxyfutalosine. S-Adenosyl-L-methionine + 3-[(1-Carboxyvinyl)oxy]benzoate + H2O <=> 6-Amino-6-deoxyfutalosine + L-Methionine + HCO3- (R10667, EC 2.5.1.120). Catalysed by aminodeoxyfutalosine synthase: KHP_0667.
- 6-Amino-6-deoxyfutalosine <=> Dehypoxanthine futalosine. 6-Amino-6-deoxyfutalosine + H2O <=> Dehypoxanthine futalosine + Adenine (R10668, EC 3.2.2.30). Catalysed by adenosylhomocysteine/aminodeoxyfutalosine nucleosidase: mtn (KHP_0093).
- Dehypoxanthine futalosine <=> Cyclic dehypoxanthine futalosine. Dehypoxanthine futalosine + S-Adenosyl-L-methionine <=> Cyclic dehypoxanthine futalosine + 5'-Deoxyadenosine + L-Methionine (R08588, EC 1.21.98.1). Catalysed by cyclic dehypoxanthinyl futalosine synthase: KHP_0665.
- Cyclic dehypoxanthine futalosine <=> 1,4-Dihydroxy-6-naphthoate. Cyclic dehypoxanthine futalosine <=> 1,4-Dihydroxy-6-naphthoate + Glycerone (R08589, EC 4.1.99.29). Catalysed by 5,8-dihydroxy-2-naphthoate synthase: KHP_0151.
- 6-Amino-6-deoxyfutalosine <=> Futalosine. 6-Amino-6-deoxyfutalosine + H2O <=> Futalosine + Ammonia (R10695, EC 3.5.4.40). Catalysed by aminodeoxyfutalosine deaminase: KHP_0265.
- 2-Oxoglutarate <=> Succinyl-CoA. 2 Reduced ferredoxin + Succinyl-CoA + CO2 + 2 H+ <=> 2 Oxidized ferredoxin + 2-Oxoglutarate + CoA (R01197, EC 1.2.7.11, 1.2.7.3). Catalysed by 2-oxoglutarate/2-oxoacid ferredoxin oxidoreductase subunit alpha: oorA; 2-oxoglutarate/2-oxoacid ferredoxin oxidoreductase subunit beta: oorB; 2-oxoglutarate ferredoxin oxidoreductase subunit delta: oorD (KHP_0729); 2-oxoglutarate ferredoxin oxidoreductase subunit gamma: oorC (KHP_0726).
- Uroporphyrinogen I <=> Coproporphyrinogen I. Uroporphyrinogen I <=> Coproporphyrinogen I + 4 CO2 (R04972, EC 4.1.1.37). Catalysed by uroporphyrinogen decarboxylase: hemE.
- Heme <=> Biliverdin-IX-delta. Heme + 3 Reduced acceptor + 3 Oxygen <=> Biliverdin-IX-delta + CO + Fe2+ + 3 Acceptor + 3 H2O (R11816, EC 1.14.99.58). Catalysed by heme oxygenase (biliverdin-IX-beta and delta-forming): KHP_0311.
- 3-Phospho-D-glycerate <=> 3-Phospho-D-glyceroyl phosphate. ATP + 3-Phospho-D-glycerate <=> ADP + 3-Phospho-D-glyceroyl phosphate (R01512, EC 2.7.2.3). Catalysed by phosphoglycerate kinase: pgk (KHP_0056).
- 3-Phospho-D-glycerate <=> 3-Phosphonooxypyruvate. 3-Phospho-D-glycerate + NAD+ <=> 3-Phosphonooxypyruvate + NADH + H+ (R01513, EC 1.1.1.95). Catalysed by D-3-phosphoglycerate dehydrogenase / 2-oxoglutarate reductase: serA (KHP_0959).
- L-Serine <=> Pyruvate. L-Serine <=> Pyruvate + Ammonia (R00220, EC 4.3.1.17). Catalysed by L-serine dehydratase: sdaA (KHP_0131).
- L-Serine <=> O-Phospho-L-serine. O-Phospho-L-serine + H2O <=> L-Serine + Orthophosphate (R00582, EC 3.1.3.3). Catalysed by phosphoserine phosphatase: serB (KHP_0669).
- L-Cystathionine <=> L-Homocysteine. L-Cystathionine + H2O <=> L-Homocysteine + Ammonia + Pyruvate (R01286, EC 4.4.1.13). Catalysed by cysteine-S-conjugate beta-lyase: metB (KHP_0109).
- 2-Oxo-5-methylthiopentanoic acid <=> Homomethionine. 2-Oxo-5-methylthiopentanoic acid + L-Amino acid <=> Homomethionine + 2-Oxo acid (R08622, EC 2.6.1.-). Catalysed by branched-chain amino acid aminotransferase: ilvE.
- 2-Phospho-D-glycerate <=> Phosphoenolpyruvate. 2-Phospho-D-glycerate <=> Phosphoenolpyruvate + H2O (R00658, EC 4.2.1.11). Catalysed by enolase 1/2/3: eno (KHP_0153).
- 2-Phospho-D-glycerate <=> 3-Phospho-D-glycerate (R01518, EC 5.4.2.12). Catalysed by 2,3-bisphosphoglycerate-independent phosphoglycerate mutase: pgm (KHP_0907).
- Ammonia <=> L-Glutamine. L-Glutamine + H2O <=> L-Glutamate + Ammonia (R00256, EC 6.3.5.5). Catalysed by carbamoyl-phosphate synthase large subunit: carB; carbamoyl-phosphate synthase small subunit: pyrAa.
- L-Proline <=> (S)-1-Pyrroline-5-carboxylate. L-Proline + NAD+ <=> (S)-1-Pyrroline-5-carboxylate + NADH + H+ (R01248, EC 1.5.1.2). Catalysed by pyrroline-5-carboxylate reductase: proC (KHP_1054).
- L-Proline <=> (S)-1-Pyrroline-5-carboxylate. L-Proline + NADP+ <=> (S)-1-Pyrroline-5-carboxylate + NADPH + H+ (R01251, EC 1.5.1.2). Catalysed by pyrroline-5-carboxylate reductase: proC.
- L-Proline <=> (S)-1-Pyrroline-5-carboxylate. L-Proline + Quinone <=> (S)-1-Pyrroline-5-carboxylate + Hydroquinone (R01253, EC 1.5.5.2). Catalysed by RHH-type transcriptional regulator, proline utilization regulon repressor / proline dehydrogenase / delta 1-pyrroline-5-carboxylate dehydrogenase: putA (KHP_0065).
- Phosphatidate <=> CDP-diacylglycerol. CDP-diacylglycerol + H2O <=> CMP + Phosphatidate (R01797, EC 3.6.1.26). Catalysed by CDP-diacylglycerol pyrophosphatase: cdh (KHP_0461).
- CDP-diacylglycerol <=> Phosphatidylserine. CDP-diacylglycerol + L-Serine <=> CMP + Phosphatidylserine (R01800, EC 2.7.8.8). Catalysed by CDP-diacylglycerol---serine O-phosphatidyltransferase: pssA (KHP_0364).
- Phosphatidylserine <=> Phosphatidylethanolamine. Phosphatidylserine <=> Phosphatidylethanolamine + CO2 (R02055, EC 4.1.1.65). Catalysed by phosphatidylserine decarboxylase: psd (KHP_0045).
- Phosphatidate <=> CDP-diacylglycerol. CTP + Phosphatidate <=> Diphosphate + CDP-diacylglycerol (R01799, EC 2.7.7.41). Catalysed by phosphatidate cytidylyltransferase: cdsA (KHP_0215).
- Phosphatidate <=> 1-Acyl-sn-glycerol 3-phosphate. Phosphatidate + CoA <=> 1-Acyl-sn-glycerol 3-phosphate + Acyl-CoA (R02241, EC 2.3.1.51). Catalysed by 1-acyl-sn-glycerol-3-phosphate acyltransferase: plsC (KHP_0053).
- 1,2-Diacyl-sn-glycerol <=> Phosphatidate. ATP + 1,2-Diacyl-sn-glycerol <=> ADP + Phosphatidate (R02240, EC 2.7.1.107). Catalysed by diacylglycerol kinase (ATP): dgkA (KHP_0622).
- ADP <=> ATP. ATP + NDP <=> ADP + Nucleoside triphosphate (R00331, EC 2.7.4.6). Catalysed by nucleoside-diphosphate kinase: ndk (KHP_0197).
- S-Adenosylmethioninamine + Putrescine <=> Spermidine. S-Adenosylmethioninamine + Putrescine <=> 5'-Methylthioadenosine + Spermidine (R01920, EC 2.5.1.16). Catalysed by spermidine synthase: speE (KHP_0495).
- sn-Glycerol 3-phosphate <=> Glycerone phosphate. sn-Glycerol 3-phosphate + NAD+ <=> Glycerone phosphate + NADH + H+ (R00842, EC 1.1.1.94). Catalysed by glycerol-3-phosphate dehydrogenase (NAD(P)+): gpsA (KHP_0899).
- sn-Glycerol 3-phosphate <=> Glycerone phosphate. sn-Glycerol 3-phosphate + NADP+ <=> Glycerone phosphate + NADPH + H+ (R00844, EC 1.1.1.94). Catalysed by glycerol-3-phosphate dehydrogenase (NAD(P)+): gpsA.
- sn-Glycerol 3-phosphate <=> 1-Acyl-sn-glycerol 3-phosphate. Acyl phosphate + sn-Glycerol 3-phosphate <=> 1-Acyl-sn-glycerol 3-phosphate + Orthophosphate (R12241, EC 2.3.1.275). Catalysed by acyl phosphate:glycerol-3-phosphate acyltransferase: KHP_1361.
- D-Ribulose 5-phosphate <=> D-Xylulose 5-phosphate (R01529, EC 5.1.3.1). Catalysed by ribulose-phosphate 3-epimerase: rpe (KHP_1401).
- 2-Polyprenyl-6-methoxy-1,4-benzoquinone <=> 2-Polyprenyl-3-methyl-6-methoxy-1,4-benzoquinone. 2-Polyprenyl-6-methoxy-1,4-benzoquinone + S-Adenosyl-L-methionine <=> 2-Polyprenyl-3-methyl-6-methoxy-1,4-benzoquinone + S-Adenosyl-L-homocysteine (R08774). Catalysed by demethylmenaquinone methyltransferase / 2-methoxy-6-polyprenyl-1,4-benzoquinol methylase: gerC2.
- D-Fructose 1,6-bisphosphate <=> Glycerone phosphate + D-Glyceraldehyde 3-phosphate (R01068, EC 4.1.2.13). Catalysed by fructose-bisphosphate aldolase, class II: fba (KHP_0173).
- D-Glyceraldehyde 3-phosphate <=> Glycerone phosphate (R01015, EC 5.3.1.1). Catalysed by triosephosphate isomerase (TIM): tpi (KHP_0193).
- D-Glyceraldehyde 3-phosphate <=> 3-Phospho-D-glyceroyl phosphate. D-Glyceraldehyde 3-phosphate + Orthophosphate + NAD+ <=> 3-Phospho-D-glyceroyl phosphate + NADH + H+ (R01061, EC 1.2.1.12). Catalysed by glyceraldehyde 3-phosphate dehydrogenase (phosphorylating): gap (KHP_0055), gap (KHP_0859).
- D-Glyceraldehyde 3-phosphate + D-Fructose 6-phosphate <=> D-Erythrose 4-phosphate + D-Xylulose 5-phosphate. D-Fructose 6-phosphate + D-Glyceraldehyde 3-phosphate <=> D-Erythrose 4-phosphate + D-Xylulose 5-phosphate (R01067, EC 2.2.1.1). Catalysed by transketolase: tktA (KHP_0350).
- D-Glyceraldehyde 3-phosphate + Sedoheptulose 7-phosphate <=> D-Xylulose 5-phosphate + D-Ribose 5-phosphate. Sedoheptulose 7-phosphate + D-Glyceraldehyde 3-phosphate <=> D-Ribose 5-phosphate + D-Xylulose 5-phosphate (R01641, EC 2.2.1.1). Catalysed by transketolase: tktA.
- D-Ribose 5-phosphate <=> 5-Phospho-alpha-D-ribose 1-diphosphate. ATP + D-Ribose 5-phosphate <=> AMP + 5-Phospho-alpha-D-ribose 1-diphosphate (R01049, EC 2.7.6.1). Catalysed by ribose-phosphate pyrophosphokinase: prsA (KHP_0584).
- D-Ribose 5-phosphate <=> D-Ribulose 5-phosphate (R01056, EC 5.3.1.6). Catalysed by ribose 5-phosphate isomerase B: lacA (KHP_0744).
- D-Glyceraldehyde 3-phosphate + Sedoheptulose 7-phosphate <=> D-Erythrose 4-phosphate + D-Fructose 6-phosphate. Sedoheptulose 7-phosphate + D-Glyceraldehyde 3-phosphate <=> D-Erythrose 4-phosphate + D-Fructose 6-phosphate (R08575, EC 2.2.1.2). Catalysed by transaldolase: tal (KHP_1346).
- D-Fructose 6-phosphate <=> D-Fructose 1,6-bisphosphate. D-Fructose 1,6-bisphosphate + H2O <=> D-Fructose 6-phosphate + Orthophosphate (R00762, EC 3.1.3.11). Catalysed by fructose-1,6-bisphosphatase I: fbp (KHP_1402).
- Indole <=> L-Tryptophan. L-Serine + Indole <=> L-Tryptophan + H2O (R00674, EC 4.2.1.20). Catalysed by tryptophan synthase alpha chain: trpA; tryptophan synthase beta chain: trpB.
- L-Arginine <=> Urea + L-Ornithine. L-Arginine + H2O <=> L-Ornithine + Urea (R00551, EC 3.5.3.1). Catalysed by arginase: rocF (KHP_1390).
- L-Arginine <=> Agmatine. L-Arginine <=> Agmatine + CO2 (R00566, EC 4.1.1.19). Catalysed by arginine decarboxylase: speA (KHP_0937).
- Agmatine <=> N-Carbamoylputrescine. Agmatine + H2O <=> N-Carbamoylputrescine + Ammonia (R01416, EC 3.5.3.12). Catalysed by agmatine deiminase: KHP_1234.
- Agmatine <=> N1-[(S)-3-amino-3-carboxypropyl]agmatine. N1-[(S)-3-amino-3-carboxypropyl]agmatine + NADP+ + H2O <=> Agmatine + L-Aspartate 4-semialdehyde + NADPH + H+ (R13291, EC 1.5.1.55). Catalysed by carboxyaminopropylagmatine dehydrogenase: KHP_1359.
- N1-[(S)-3-amino-3-carboxypropyl]agmatine <=> N1-(3-Aminopropyl)agmatine. N1-[(S)-3-amino-3-carboxypropyl]agmatine <=> N1-(3-Aminopropyl)agmatine + CO2 (R13284, EC 4.1.1.127). Catalysed by carboxyaminopropylagmatine decarboxylase: nspC (KHP_0018).
- Prephenate <=> 3-(4-Hydroxyphenyl)pyruvate. Prephenate + NAD+ <=> 3-(4-Hydroxyphenyl)pyruvate + CO2 + NADH + H+ (R01728, EC 1.3.1.12). Catalysed by prephenate dehydrogenase: tyrA (KHP_0023).
- Isocitrate <=> Oxalosuccinate. Isocitrate + NADP+ <=> Oxalosuccinate + NADPH + H+ (R01899, EC 1.1.1.42). Catalysed by isocitrate dehydrogenase: icd (KHP_1254).
- Oxalosuccinate <=> 2-Oxoglutarate. Oxalosuccinate <=> 2-Oxoglutarate + CO2 (R00268, EC 1.1.1.42). Catalysed by isocitrate dehydrogenase: icd.
- (S)-Malate <=> Oxaloacetate. (S)-Malate + Quinone <=> Oxaloacetate + Hydroquinone (R00361, EC 1.1.5.4). Catalysed by malate dehydrogenase (quinone): mqo (KHP_0090).
- (S)-Malate <=> Fumarate. (S)-Malate <=> Fumarate + H2O (R01082, EC 4.2.1.2). Catalysed by fumarate hydratase, class II: fumC (KHP_1218).
- D-Glucose 1-phosphate <=> alpha-D-Glucose 6-phosphate (R00959, EC 5.4.2.2). Catalysed by phosphomannomutase / phosphoglucomutase: manB.
- alpha-D-Glucose 6-phosphate <=> beta-D-Glucose 6-phosphate (R02739, EC 5.3.1.9). Catalysed by glucose-6-phosphate isomerase: pgi (KHP_1062).
- beta-D-Glucose 6-phosphate <=> D-Glucono-1,5-lactone 6-phosphate. beta-D-Glucose 6-phosphate + NADP+ <=> D-Glucono-1,5-lactone 6-phosphate + NADPH + H+ (R02736, EC 1.1.1.363, 1.1.1.49). Catalysed by glucose-6-phosphate 1-dehydrogenase: g6pD (KHP_1001).
- D-Glucono-1,5-lactone 6-phosphate <=> 6-Phospho-D-gluconate. D-Glucono-1,5-lactone 6-phosphate + H2O <=> 6-Phospho-D-gluconate (R02035, EC 3.1.1.31). Catalysed by 6-phosphogluconolactonase: devB (KHP_1002).
- beta-D-Glucose 6-phosphate <=> D-Glucono-1,5-lactone 6-phosphate. beta-D-Glucose 6-phosphate + NAD+ <=> D-Glucono-1,5-lactone 6-phosphate + NADH + H+ (R10907, EC 1.1.1.363). Catalysed by glucose-6-phosphate 1-dehydrogenase: g6pD.
- alpha-D-Glucose 6-phosphate <=> beta-D-Fructose 6-phosphate (R02740, EC 5.3.1.9). Catalysed by glucose-6-phosphate isomerase: pgi.
- alpha-D-Glucose 6-phosphate <=> D-Fructose 6-phosphate (R13199, EC 5.3.1.9). Catalysed by glucose-6-phosphate isomerase: pgi.
- D-Glucose 1-phosphate <=> D-Glucose 6-phosphate (R08639, EC 5.4.2.2). Catalysed by phosphomannomutase / phosphoglucomutase: manB.
- D-Glucose 6-phosphate <=> D-Glucose. ATP + D-Glucose <=> ADP + D-Glucose 6-phosphate (R00299, EC 2.7.1.2). Catalysed by glucokinase: glk (KHP_1003).
- D-Glucose 6-phosphate <=> D-Fructose 6-phosphate (R00771, EC 5.3.1.9). Catalysed by glucose-6-phosphate isomerase: pgi.
- Succinate <=> Fumarate. Quinone + Succinate <=> Hydroquinone + Fumarate (R02164, EC 1.3.5.1). Catalysed by succinate dehydrogenase flavoprotein subunit: frdA (KHP_0191); succinate dehydrogenase iron-sulfur subunit: frdB (KHP_0190); succinate dehydrogenase subunit C: frdC (KHP_0192).
- Fe-coproporphyrin III <=> Coproporphyrin III. Fe-coproporphyrin III + 2 H+ <=> Coproporphyrin III + Fe2+ (R11329, EC 4.99.1.9). Catalysed by protoporphyrin/coproporphyrin ferrochelatase: hemH.
- Aminofructose 6-phosphate <=> Iminoerythrose 4-phosphate. Aminofructose 6-phosphate + D-Ribose 5-phosphate <=> Iminoerythrose 4-phosphate + Sedoheptulose 7-phosphate (R06590, EC 2.2.1.1). Catalysed by transketolase: tktA.
- AMP <=> ADP. ATP + AMP <=> 2 ADP (R00127, EC 2.7.4.3). Catalysed by adenylate kinase: adk (KHP_0702).
- IMP <=> Xanthosine 5'-phosphate. IMP + NAD+ + H2O <=> Xanthosine 5'-phosphate + NADH + H+ (R01130, EC 1.1.1.205). Catalysed by IMP dehydrogenase: guaB (KHP_0498).
- Xanthosine 5'-phosphate <=> Xanthine. Xanthosine 5'-phosphate + Diphosphate <=> Xanthine + 5-Phospho-alpha-D-ribose 1-diphosphate (R02142, EC 2.4.2.22). Catalysed by xanthine phosphoribosyltransferase: gpt (KHP_0591).
- Xanthosine 5'-phosphate <=> Xanthosine. Xanthosine 5'-phosphate + H2O <=> Xanthosine + Orthophosphate (R02719, EC 3.1.3.5). Catalysed by 5'/3'-nucleotidase: surE (KHP_0868).
- Xanthosine <=> Xanthine. Xanthosine + Orthophosphate <=> Xanthine + alpha-D-Ribose 1-phosphate (R02297, EC 2.4.2.1). Catalysed by purine-nucleoside phosphorylase: deoD (KHP_1075).
- L-Asparagine <=> L-Aspartate. L-Asparagine + H2O <=> L-Aspartate + Ammonia (R00485, EC 3.5.1.1). Catalysed by L-asparaginase: ansB (KHP_0604).
- Ethanol <=> Acetaldehyde. Ethanol + NADP+ <=> Acetaldehyde + NADPH + H+ (R00746, EC 1.1.1.2). Catalysed by alcohol dehydrogenase (NADP+): cad (KHP_1004).
- L-Leucine <=> 4-Methyl-2-oxopentanoate. L-Leucine + 2-Oxoglutarate <=> 4-Methyl-2-oxopentanoate + L-Glutamate (R01090, EC 2.6.1.42). Catalysed by branched-chain amino acid aminotransferase: ilvE.
- beta-D-Glucose <=> beta-D-Glucose 6-phosphate. ATP + beta-D-Glucose <=> ADP + beta-D-Glucose 6-phosphate (R01600, EC 2.7.1.2). Catalysed by glucokinase: glk.
- Apo-[acyl-carrier protein] <=> Acyl-carrier protein. CoA + Apo-[acyl-carrier protein] <=> Adenosine 3',5'-bisphosphate + Acyl-carrier protein (R01625, EC 2.7.8.7). Catalysed by holo-[acyl-carrier protein] synthase: acpS (KHP_0520).
- alpha-D-Glucose <=> alpha-D-Glucose 6-phosphate. ATP + alpha-D-Glucose <=> ADP + alpha-D-Glucose 6-phosphate (R01786, EC 2.7.1.2). Catalysed by glucokinase: glk.
- 5-Phosphoribosylamine <=> 5'-Phosphoribosylglycinamide. ATP + 5-Phosphoribosylamine + Glycine <=> ADP + Orthophosphate + 5'-Phosphoribosylglycinamide (R04144, EC 6.3.4.13). Catalysed by phosphoribosylamine---glycine ligase: purD (KHP_1114).
- 1-(5'-Phosphoribosyl)-5-amino-4-(N-succinocarboxamide)-imidazole <=> 1-(5'-Phosphoribosyl)-5-amino-4-imidazolecarboxamide. 1-(5'-Phosphoribosyl)-5-amino-4-(N-succinocarboxamide)-imidazole <=> Fumarate + 1-(5'-Phosphoribosyl)-5-amino-4-imidazolecarboxamide (R04559, EC 4.3.2.2). Catalysed by adenylosuccinate lyase: purB (KHP_1013).
- 2-Octaprenyl-6-methoxy-1,4-benzoquinone <=> 2-Octaprenyl-3-methyl-6-methoxy-1,4-benzoquinone. 2-Octaprenyl-6-methoxy-1,4-benzoquinone + S-Adenosyl-L-methionine <=> 2-Octaprenyl-3-methyl-6-methoxy-1,4-benzoquinone + S-Adenosyl-L-homocysteine (R04990). Catalysed by demethylmenaquinone methyltransferase / 2-methoxy-6-polyprenyl-1,4-benzoquinol methylase: gerC2.
- UDP-glucose <=> D-Glucose 1-phosphate. UTP + D-Glucose 1-phosphate <=> Diphosphate + UDP-glucose (R00289, EC 2.7.7.9). Catalysed by UTP--glucose-1-phosphate uridylyltransferase: galU (KHP_0675).

Other genes on the map:
- plsX (KHP_0200): fatty acid/phospholipid synthesis protein [K03621; EC 2.3.1.274]
- KHP_0569: carbon-nitrogen hydrolase [K12251; EC 3.5.1.53]

This pathway is Biosynthesis of secondary metabolites - Helicobacter pylori 51.
KEGG pathway hpd01110

Modules complete in this genome:
- Cysteine biosynthesis, serine => cysteine (M00021)
- Shikimate pathway, phosphoenolpyruvate + erythrose-4P => chorismate (M00022)
- Tryptophan biosynthesis, chorismate => tryptophan (M00023)
- Threonine biosynthesis, aspartate => homoserine => threonine (M00018)
- Heme biosynthesis, plants and bacteria, glutamate => heme (M00121)

Related pathways:
- Glycolysis / Gluconeogenesis; Citrate cycle (TCA cycle); Pentose phosphate pathway; Mycolic acid biosynthesis; Ubiquinone and other terpenoid-quinone biosynthesis; Arginine biosynthesis; Purine metabolism; Alanine, aspartate and glutamate metabolism; Glycine, serine and threonine metabolism; Monobactam biosynthesis; Cysteine and methionine metabolism; Valine, leucine and isoleucine degradation; Valine, leucine and isoleucine biosynthesis; Lysine biosynthesis; Tryptophan metabolism; Phenylalanine, tyrosine and tryptophan biosynthesis; Novobiocin biosynthesis; Cyanoamino acid metabolism; Starch and sucrose metabolism; Streptomycin biosynthesis; Glycerophospholipid metabolism; Glyoxylate and dicarboxylate metabolism; Butanoate metabolism; Riboflavin metabolism; Pantothenate and CoA biosynthesis; Porphyrin metabolism; Terpenoid backbone biosynthesis; Biosynthesis of various plant secondary metabolites
